A KEGG organism pathway
Organism: Neisseria meningitidis M04-240196 (serogroup B) (Prokaryotes > Bacteria > Betaproteobacteria > Neisseria)
Derived from the reference map by orthology, which does not show that the pathway is active here.

Genes:
* mfd (NMBM04240196_0920): transcription-repair coupling factor [K03723; EC 5.6.2.4]
* uvrA (NMBM04240196_1200): excinuclease ABC, A subunit [K03701]
* uvrB (NMBM04240196_0873): excinuclease ABC, B subunit [K03702]
* uvrC (NMBM04240196_0877): excinuclease ABC, C subunit [K03703]
* uvrD (NMBM04240196_0243): DNA helicase II [K03657; EC 5.6.2.4]
* polA (NMBM04240196_1919): DNA polymerase I [K02335; EC 2.7.7.7]
* NMBM04240196_1501: DNA ligase, NAD-dependent [K01972; EC 6.5.1.2]

Name of this pathway: Nucleotide excision repair - Neisseria meningitidis M04-240196 (serogroup B)
KEGG pathway nmq03420
Class: Genetic Information Processing > Replication and repair
